One subsystem of SRR9206118.asm1 (Gibbons-Lab/2021_microbiome_course_data), a genome-scale metabolic model of an organism or community that the file does not name: 21 reactions and 28 genes.
The model file names no subsystems; reactions are grouped by the subsystem or pathway that their identifiers have in BiGG, VMH, KEGG or MetaCyc, so a group may be only a fragment of its pathway.

1. 3-deoxy-D-arabino-heptulosonate 7-phosphate synthetase, EC 2.5.1.54
   D-Erythrose 4-phosphate + H2O + Phosphoenolpyruvate -> 2-Dehydro-3-deoxy-D-arabino-heptonate 7-phosphate + Phosphate  (cytosol)
   Genes: k141_126_6

2. 3-dehydroquinate synthase, EC 4.2.3.4
   2-Dehydro-3-deoxy-D-arabino-heptonate 7-phosphate -> 3-Dehydroquinate + Phosphate  (cytosol)
   Genes: k141_130_12 or k141_159_3

3. 3-dehydroquinate dehydratase, irreversible, EC 4.2.1.10
   3-Dehydroquinate -> 3-Dehydroshikimate + H2O  (cytosol)
   Genes: k141_130_12 or k141_164_41 or k141_188_14

4. Shikimate dehydrogenase, EC 1.1.1.25, 1.1.1.282
   3-Dehydroshikimate + H+ + Nicotinamide adenine dinucleotide phosphate - reduced <-> Nicotinamide adenine dinucleotide phosphate + Shikimate  (cytosol)
   Genes: k141_130_12 or k141_43_15

5. Shikimate kinase, EC 2.7.1.71
   ATP + Shikimate -> ADP + H+ + Shikimate 5-phosphate  (cytosol)
   Genes: k141_130_12 or k141_151_6 or k141_159_3

6. 3-phosphoshikimate 1-carboxyvinyltransferase, EC 2.5.1.19
   Phosphoenolpyruvate + Shikimate 5-phosphate <-> 5-O-(1-Carboxyvinyl)-3-phosphoshikimate + Phosphate  (cytosol)
   Genes: k141_130_12

7. Chorismate synthase, EC 4.2.3.5
   5-O-(1-Carboxyvinyl)-3-phosphoshikimate -> Chorismate + Phosphate  (cytosol)
   Genes: k141_95_22

8. Anthranilate synthase, EC 4.1.3.27
   Chorismate + L-Glutamine -> Anthranilate + L-Glutamate + H+ + Pyruvate  (cytosol)
   Genes: k141_183_44 or k141_183_45 or (k141_183_43 and k141_183_45) or (k141_183_44 and k141_183_45)

9. Anthranilate phosphoribosyltransferase, EC 2.4.2.18
   Anthranilate + 5-Phospho-alpha-D-ribose 1-diphosphate -> Diphosphate + N-(5-Phospho-D-ribosyl)anthranilate  (cytosol)
   Genes: k141_183_43 or k141_183_44 or k141_183_45

10. Phosphoribosylanthranilate isomerase (irreversible), EC 5.3.1.24
   N-(5-Phospho-D-ribosyl)anthranilate -> 1-(2-Carboxyphenylamino)-1-deoxy-D-ribulose 5-phosphate  (cytosol)
   Genes: k141_107_113 or k141_183_41 or k141_183_42

11. Indole-3-glycerol-phosphate synthase, EC 4.1.1.48
   1-(2-Carboxyphenylamino)-1-deoxy-D-ribulose 5-phosphate + H+ -> C'-(3-Indolyl)-glycerol 3-phosphate + CO2 + H2O  (cytosol)
   Genes: k141_183_42 or k141_183_44

12. Tryptophan synthase (indoleglycerol phosphate), EC 4.2.1.20
   C'-(3-Indolyl)-glycerol 3-phosphate + L-Serine -> Glyceraldehyde 3-phosphate + H2O + L-Tryptophan  (cytosol)
   Genes: k141_183_40 or k141_183_46 or (k141_183_40 and k141_183_46) or (k141_183_40 and k141_47_4) or (k141_183_40 and k141_183_46 and k141_47_4)

13. Tryptophanase (L-tryptophan), EC 4.1.99.1
   H2O + L-Tryptophan <-> Indole + Ammonium + Pyruvate  (cytosol)
   Genes: k141_80_3

14. Tryptophan synthase (indole), EC 4.2.1.122, 4.2.1.20
   Indole + L-Serine -> H2O + L-Tryptophan  (cytosol)
   Genes: k141_183_46 or k141_47_4 or (k141_183_40 and k141_183_46)

15. Tryptophan synthase (indoleglycerol phosphate), EC 4.1.2.8, 4.2.1.20
   C'-(3-Indolyl)-glycerol 3-phosphate -> Glyceraldehyde 3-phosphate + Indole  (cytosol)
   Genes: k141_183_40 or k141_183_46 or (k141_183_40 and k141_183_46)

16. Phenylalanine transaminase, EC 2.6.1.1, 2.6.1.5, 2.6.1.57, 2.6.1.9
   2-Oxoglutarate + L-Phenylalanine <-> L-Glutamate + Phenylpyruvate  (cytosol)
   Genes: k141_107_14 or k141_125_7 or k141_126_5 or k141_138_11 or k141_153_14 or k141_39_62 or k141_78_12 or k141_88_27

17. Tyrosine transaminase, EC 2.6.1.1, 2.6.1.5, 2.6.1.57, 2.6.1.9
   2-Oxoglutarate + L-Tyrosine <-> 3-(4-Hydroxyphenyl)pyruvate + L-Glutamate  (cytosol)
   Genes: k141_107_14 or k141_125_7 or k141_126_5 or k141_138_11 or k141_153_14 or k141_39_62 or k141_78_12 or k141_88_27

18. Tyrosine transaminase  irreversible, EC 2.6.1.1, 2.6.1.5, 2.6.1.57, 2.6.1.9
   3-(4-Hydroxyphenyl)pyruvate + L-Glutamate -> 2-Oxoglutarate + L-Tyrosine  (cytosol)
   Genes: k141_125_7 or k141_39_62

19. Chorismate mutase, EC 5.4.99.5
   Chorismate -> Prephenate  (cytosol)
   Genes: k141_126_4 or k141_126_6 or k141_126_7

20. Prephenate dehydrogenase, EC 1.3.1.12
   Nicotinamide adenine dinucleotide + Prephenate -> 3-(4-Hydroxyphenyl)pyruvate + CO2 + Nicotinamide adenine dinucleotide - reduced  (cytosol)
   Genes: k141_126_7

21. Prephenate dehydratase, EC 4.2.1.51, 4.2.1.91
   H+ + Prephenate -> CO2 + H2O + Phenylpyruvate  (cytosol)
   Genes: k141_126_4

Subsystem: Tyrosine, Tryptophan, and Phenylalanine Metabolism